modelPP_Insulin (edkerk/pcSecYeastSpecies): Reactions with no subsystem (part 101 of 115)
Organism: Komagataella phaffii GS115
18082 reactions and 849 genes.

16786. PAS_chr3_0343_Post_translation_PSTA_sec_Ssa1_Ydj1_Snl1_complex
   H2O + ATP + PAS_chr3_0343_translocate_1 → H+ + Phosphate + ADP + PAS_chr3_0343_translocate_2  (cytoplasm)

16787. PAS_chr3_0343_Post_translation_PSTA_sec_SEC61SEC63C_complex
   PAS_chr3_0343_translocate_2 → PAS_chr3_0343_translocate_3  (cytoplasm)

16788. PAS_chr3_0370_Post_translation_PSTA_sec_RAC_complex
   PAS_chr3_0370_peptide → PAS_chr3_0370_translocate_1  (cytoplasm)

16789. PAS_chr3_0370_Post_translation_PSTA_sec_Ssa1_Ydj1_Snl1_complex
   H2O + ATP + PAS_chr3_0370_translocate_1 → H+ + Phosphate + ADP + PAS_chr3_0370_translocate_2  (cytoplasm)

16790. PAS_chr3_0370_Post_translation_PSTA_sec_SEC61SEC63C_complex
   PAS_chr3_0370_translocate_2 → PAS_chr3_0370_translocate_3  (cytoplasm)

16791. PAS_chr3_0370_ERNG_NG_OSTC_complex ER N-glycosylation
   (Glc)3(GlcNAc)2(Man)9(PP-Dol)1 + PAS_chr3_0370 → Dolichyl phosphate + PAS_chr3_0370_G3M9  (endoplasmic reticulum)

16792. PAS_chr3_0370_ERNG_FLI_NG_Cwh41p_complex ER Glycan trimming I
   H2O + PAS_chr3_0370_G3M9 → D-Glucose + PAS_chr3_0370_G2M9  (endoplasmic reticulum)

16793. PAS_chr3_0370_ERNG_FLII_NG_Rot2p_complex ER Glycan trimming II
   H2O + PAS_chr3_0370_G2M9 → D-Glucose + PAS_chr3_0370_G1M9  (endoplasmic reticulum)

16794. PAS_chr3_0370_ERNG_FLIII_NG_Rot2p_complex ER Glycan trimming III
   H2O + PAS_chr3_0370_G1M9 → D-Glucose + PAS_chr3_0370_M9  (endoplasmic reticulum)

16795. PAS_chr3_0370_ERNG_FLIV_NG_Mns1p_complex ER demanosylation I
   H2O + PAS_chr3_0370_M9 → D-Mannose + PAS_chr3_0370_M8  (endoplasmic reticulum)

16796. PAS_chr3_0370_M8_COPII_TransM_ERGL1B_sec_Sec12p_Sar1p_Sec23p_Sec24p_Bet1p_Bos1p_complex Pre budding complex forming for soluble proteins
   H2O + GTP + PAS_chr3_0370_M8 → Phosphate + H+ + GDP + PAS_chr3_0370_M8_COP_coated  (endoplasmic reticulum)

16797. PAS_chr3_0370_M8_COPII_TransM_ERGL1B_sec_Sec12p_Sar1p_Shl23p_Lst1p_Bet1p_Bos1p_complex Pre budding complex forming for soluble proteins
   H2O + GTP + PAS_chr3_0370_M8 → Phosphate + H+ + GDP + PAS_chr3_0370_M8_COP_coated  (endoplasmic reticulum)

16798. PAS chr3 0370 M9 ERAD misfold sec Kar2p complex
   16 ATP + 16 H2O + PAS_chr3_0370_M9 → 16 ADP + 16 Phosphate + 16 H+ + PAS_chr3_0370_M9_misf  (endoplasmic reticulum)

16799. PAS chr3 0370 M9 ERAD2B
   PAS_chr3_0370_M9_misf → PAS_chr3_0370_M9_misf_G1  (endoplasmic reticulum)

16800. PAS_chr3_0370_M9_ER demanosylation_s_ERAD3A_sec_Mns1p_complex
   H2O + PAS_chr3_0370_M9_misf_G1 → D-Mannose + PAS_chr3_0370_M9_misf_G2  (endoplasmic reticulum)

16801. PAS_chr3_0370_M9_ERNG_FL_NG_Htm1p_Pdi1P complex ER demanosylation
   H2O + PAS_chr3_0370_M9_misf_G2 → D-Mannose + PAS_chr3_0370_M9_misf_G3  (endoplasmic reticulum)

16802. PAS chr3 0370 M9 GPImisfoldII
   PAS_chr3_0370_M9_misf_G3 → PAS_chr3_0370_M9_misf_G4  (endoplasmic reticulum)

16803. PAS_chr3_0370_M9_Survaliancecplx formation of misfoled protein_Yos9p_Hrd3p_Hrd1p_Usa1p_Der1p
   PAS_chr3_0370_M9_misf_G4 → PAS_chr3_0370_M9_misf_G5  (endoplasmic reticulum)

16804. PAS chr3 0370 M9 cycle accumulation
   PAS_chr3_0370_M9_misf → PAS_chr3_0370_M9_misf2  (endoplasmic reticulum)

16805. PAS chr3 0370 M9 cycle accumulation sec acc kar2p complex
   160 ATP + 160 H2O + PAS_chr3_0370_M9_misf2 → 160 ADP + 160 Phosphate + 160 H+ + PAS_chr3_0370_M9_misfolding_acc  (endoplasmic reticulum)

16806. PAS_chr3_0475_Post_translation_PSTA_sec_RAC_complex
   PAS_chr3_0475_peptide → PAS_chr3_0475_translocate_1  (cytoplasm)

16807. PAS_chr3_0475_Post_translation_PSTA_sec_Ssa1_Ydj1_Snl1_complex
   H2O + ATP + PAS_chr3_0475_translocate_1 → H+ + Phosphate + ADP + PAS_chr3_0475_translocate_2  (cytoplasm)

16808. PAS_chr3_0475_Post_translation_PSTA_sec_SEC61SEC63C_complex
   PAS_chr3_0475_translocate_2 → PAS_chr3_0475_translocate_3  (cytoplasm)

16809. PAS_chr3_0475_ERNG_NG_OSTC_complex ER N-glycosylation
   (Glc)3(GlcNAc)2(Man)9(PP-Dol)1 + PAS_chr3_0475 → Dolichyl phosphate + PAS_chr3_0475_G3M9  (endoplasmic reticulum)

16810. PAS_chr3_0475_ERNG_FLI_NG_Cwh41p_complex ER Glycan trimming I
   H2O + PAS_chr3_0475_G3M9 → D-Glucose + PAS_chr3_0475_G2M9  (endoplasmic reticulum)

16811. PAS_chr3_0475_ERNG_FLII_NG_Rot2p_complex ER Glycan trimming II
   H2O + PAS_chr3_0475_G2M9 → D-Glucose + PAS_chr3_0475_G1M9  (endoplasmic reticulum)

16812. PAS_chr3_0475_ERNG_FLIII_NG_Rot2p_complex ER Glycan trimming III
   H2O + PAS_chr3_0475_G1M9 → D-Glucose + PAS_chr3_0475_M9  (endoplasmic reticulum)

16813. PAS_chr3_0475_ERNG_FLIV_NG_Mns1p_complex ER demanosylation I
   H2O + PAS_chr3_0475_M9 → D-Mannose + PAS_chr3_0475_M8  (endoplasmic reticulum)

16814. PAS_chr3_0475_M8_COPII_TransM_ERGL1B_sec_Sec12p_Sar1p_Sec23p_Sec24p_Bet1p_Bos1p_complex Pre budding complex forming for soluble proteins
   H2O + GTP + PAS_chr3_0475_M8 → Phosphate + H+ + GDP + PAS_chr3_0475_M8_COP_coated  (endoplasmic reticulum)

16815. PAS_chr3_0475_M8_COPII_TransM_ERGL1B_sec_Sec12p_Sar1p_Shl23p_Lst1p_Bet1p_Bos1p_complex Pre budding complex forming for soluble proteins
   H2O + GTP + PAS_chr3_0475_M8 → Phosphate + H+ + GDP + PAS_chr3_0475_M8_COP_coated  (endoplasmic reticulum)

16816. PAS chr3 0475 M9 ERAD misfold sec Kar2p complex
   12 ATP + 12 H2O + PAS_chr3_0475_M9 → 12 ADP + 12 Phosphate + 12 H+ + PAS_chr3_0475_M9_misf  (endoplasmic reticulum)

16817. PAS chr3 0475 M9 ERAD2B
   PAS_chr3_0475_M9_misf → PAS_chr3_0475_M9_misf_G1  (endoplasmic reticulum)

16818. PAS_chr3_0475_M9_ER demanosylation_s_ERAD3A_sec_Mns1p_complex
   H2O + PAS_chr3_0475_M9_misf_G1 → D-Mannose + PAS_chr3_0475_M9_misf_G2  (endoplasmic reticulum)

16819. PAS_chr3_0475_M9_ERNG_FL_NG_Htm1p_Pdi1P complex ER demanosylation
   H2O + PAS_chr3_0475_M9_misf_G2 → D-Mannose + PAS_chr3_0475_M9_misf_G3  (endoplasmic reticulum)

16820. PAS chr3 0475 M9 GPImisfoldII
   PAS_chr3_0475_M9_misf_G3 → PAS_chr3_0475_M9_misf_G4  (endoplasmic reticulum)

16821. PAS chr3 0475 M9 sec Ubc6p Ubc7p Hrd1p Hrd3p Der1p complex
   PAS_chr3_0475_M9_misf_G4 → PAS_chr3_0475_M9_misf_G5  (endoplasmic reticulum)

16822. PAS chr3 0475 M9 ERADM2 sec Ubc6p Ubc7p Doa10p complex
   PAS_chr3_0475_M9_misf_G4 → PAS_chr3_0475_M9_misf_G5  (endoplasmic reticulum)

16823. PAS chr3 0475 M9 cycle accumulation
   PAS_chr3_0475_M9_misf → PAS_chr3_0475_M9_misf2  (endoplasmic reticulum)

16824. PAS chr3 0475 M9 cycle accumulation sec acc kar2p complex
   120 ATP + 120 H2O + PAS_chr3_0475_M9_misf2 → 120 ADP + 120 Phosphate + 120 H+ + PAS_chr3_0475_M9_misfolding_acc  (endoplasmic reticulum)

16825. PAS_chr3_0483_Post_translation_PSTA_sec_RAC_complex
   PAS_chr3_0483_peptide → PAS_chr3_0483_translocate_1  (cytoplasm)

16826. PAS_chr3_0483_Post_translation_PSTA_sec_Ssa1_Ydj1_Snl1_complex
   H2O + ATP + PAS_chr3_0483_translocate_1 → H+ + Phosphate + ADP + PAS_chr3_0483_translocate_2  (cytoplasm)

16827. PAS_chr3_0483_Post_translation_PSTA_sec_SEC61SEC63C_complex
   PAS_chr3_0483_translocate_2 → PAS_chr3_0483_translocate_3  (cytoplasm)

16828. PAS_chr3_0483_ERNG_NG_OSTC_complex ER N-glycosylation
   (Glc)3(GlcNAc)2(Man)9(PP-Dol)1 + PAS_chr3_0483 → Dolichyl phosphate + PAS_chr3_0483_G3M9  (endoplasmic reticulum)

16829. PAS_chr3_0483_ERNG_FLI_NG_Cwh41p_complex ER Glycan trimming I
   H2O + PAS_chr3_0483_G3M9 → D-Glucose + PAS_chr3_0483_G2M9  (endoplasmic reticulum)

16830. PAS_chr3_0483_ERNG_FLII_NG_Rot2p_complex ER Glycan trimming II
   H2O + PAS_chr3_0483_G2M9 → D-Glucose + PAS_chr3_0483_G1M9  (endoplasmic reticulum)

16831. PAS_chr3_0483_ERNG_FLIII_NG_Rot2p_complex ER Glycan trimming III
   H2O + PAS_chr3_0483_G1M9 → D-Glucose + PAS_chr3_0483_M9  (endoplasmic reticulum)

16832. PAS_chr3_0483_ERNG_FLIV_NG_Mns1p_complex ER demanosylation I
   H2O + PAS_chr3_0483_M9 → D-Mannose + PAS_chr3_0483_M8  (endoplasmic reticulum)

16833. PAS_chr3_0483_M8_COPII_TransM_ERGL1B_sec_Sec12p_Sar1p_Sec23p_Sec24p_Bet1p_Bos1p_complex Pre budding complex forming for soluble proteins
   H2O + GTP + PAS_chr3_0483_M8 → Phosphate + H+ + GDP + PAS_chr3_0483_M8_COP_coated  (endoplasmic reticulum)

16834. PAS_chr3_0483_M8_COPII_TransM_ERGL1B_sec_Sec12p_Sar1p_Shl23p_Lst1p_Bet1p_Bos1p_complex Pre budding complex forming for soluble proteins
   H2O + GTP + PAS_chr3_0483_M8 → Phosphate + H+ + GDP + PAS_chr3_0483_M8_COP_coated  (endoplasmic reticulum)

16835. PAS chr3 0483 M9 ERAD misfold sec Kar2p complex
   12 ATP + 12 H2O + PAS_chr3_0483_M9 → 12 ADP + 12 Phosphate + 12 H+ + PAS_chr3_0483_M9_misf  (endoplasmic reticulum)

16836. PAS chr3 0483 M9 ERAD2B
   PAS_chr3_0483_M9_misf → PAS_chr3_0483_M9_misf_G1  (endoplasmic reticulum)

16837. PAS_chr3_0483_M9_ER demanosylation_s_ERAD3A_sec_Mns1p_complex
   H2O + PAS_chr3_0483_M9_misf_G1 → D-Mannose + PAS_chr3_0483_M9_misf_G2  (endoplasmic reticulum)

16838. PAS_chr3_0483_M9_ERNG_FL_NG_Htm1p_Pdi1P complex ER demanosylation
   H2O + PAS_chr3_0483_M9_misf_G2 → D-Mannose + PAS_chr3_0483_M9_misf_G3  (endoplasmic reticulum)

16839. PAS chr3 0483 M9 GPImisfoldII
   PAS_chr3_0483_M9_misf_G3 → PAS_chr3_0483_M9_misf_G4  (endoplasmic reticulum)

16840. PAS chr3 0483 M9 sec Ubc6p Ubc7p Hrd1p Hrd3p Der1p complex
   PAS_chr3_0483_M9_misf_G4 → PAS_chr3_0483_M9_misf_G5  (endoplasmic reticulum)

16841. PAS chr3 0483 M9 ERADM2 sec Ubc6p Ubc7p Doa10p complex
   PAS_chr3_0483_M9_misf_G4 → PAS_chr3_0483_M9_misf_G5  (endoplasmic reticulum)

16842. PAS chr3 0483 M9 cycle accumulation
   PAS_chr3_0483_M9_misf → PAS_chr3_0483_M9_misf2  (endoplasmic reticulum)

16843. PAS chr3 0483 M9 cycle accumulation sec acc kar2p complex
   120 ATP + 120 H2O + PAS_chr3_0483_M9_misf2 → 120 ADP + 120 Phosphate + 120 H+ + PAS_chr3_0483_M9_misfolding_acc  (endoplasmic reticulum)

16844. PAS_chr3_0509 folding into c
   PAS_chr3_0509_peptide → PAS_chr3_0509_folding  (cytoplasm)

16845. PAS_chr3_0509 Misfolding
   PAS_chr3_0509_folding → PAS_chr3_0509_misfolding  (cytoplasm)

16846. PAS_chr3_0509 Misfolding
   PAS_chr3_0509_misfolding → PAS_chr3_0509_subunit  (cytoplasm)

16847. r_PAS_chr3_0509_subunit_degradation
   196 H2O + 196 ATP + PAS_chr3_0509_subunit → 196 H+ + 196 Phosphate + 6 L-Glutamine + 6 L-Glutamate + 196 ADP + 3 L-Methionine + 14 L-Serine + 5 L-Alanine + 7 L-Aspartate + 11 Glycine + 11 L-Asparagine + 3 L-Arginine + 10 L-Phenylalanine + 22 L-Lysine + 13 L-Threonine + 9 L-Leucine + 4 L-Histidine + 9 L-Valine + 9 L-Proline + 10 L-Isoleucine  (cytoplasm)

16848. PAS_chr3_0515_Post_translation_PSTA_sec_RAC_complex
   PAS_chr3_0515_peptide → PAS_chr3_0515_translocate_1  (cytoplasm)

16849. PAS_chr3_0515_Post_translation_PSTA_sec_Ssa1_Ydj1_Snl1_complex
   H2O + ATP + PAS_chr3_0515_translocate_1 → H+ + Phosphate + ADP + PAS_chr3_0515_translocate_2  (cytoplasm)

16850. PAS_chr3_0515_Post_translation_PSTA_sec_SEC61SEC63C_complex
   PAS_chr3_0515_translocate_2 → PAS_chr3_0515_translocate_3  (cytoplasm)

16851. PAS_chr3_0515_ERNG_NG_OSTC_complex ER N-glycosylation
   (Glc)3(GlcNAc)2(Man)9(PP-Dol)1 + PAS_chr3_0515 → Dolichyl phosphate + PAS_chr3_0515_G3M9  (endoplasmic reticulum)

16852. PAS_chr3_0515_ERNG_FLI_NG_Cwh41p_complex ER Glycan trimming I
   H2O + PAS_chr3_0515_G3M9 → D-Glucose + PAS_chr3_0515_G2M9  (endoplasmic reticulum)

16853. PAS_chr3_0515_ERNG_FLII_NG_Rot2p_complex ER Glycan trimming II
   H2O + PAS_chr3_0515_G2M9 → D-Glucose + PAS_chr3_0515_G1M9  (endoplasmic reticulum)

16854. PAS_chr3_0515_ERNG_FLIII_NG_Rot2p_complex ER Glycan trimming III
   H2O + PAS_chr3_0515_G1M9 → D-Glucose + PAS_chr3_0515_M9  (endoplasmic reticulum)

16855. PAS_chr3_0515_ERNG_FLIV_NG_Mns1p_complex ER demanosylation I
   H2O + PAS_chr3_0515_M9 → D-Mannose + PAS_chr3_0515_M8  (endoplasmic reticulum)

16856. PAS_chr3_0515_M8_COPII_TransM_ERGL1B_sec_Sec12p_Sar1p_Sec23p_Sec24p_Bet1p_Bos1p_complex Pre budding complex forming for soluble proteins
   H2O + GTP + PAS_chr3_0515_M8 → Phosphate + H+ + GDP + PAS_chr3_0515_M8_COP_coated  (endoplasmic reticulum)

16857. PAS_chr3_0515_M8_COPII_TransM_ERGL1B_sec_Sec12p_Sar1p_Shl23p_Lst1p_Bet1p_Bos1p_complex Pre budding complex forming for soluble proteins
   H2O + GTP + PAS_chr3_0515_M8 → Phosphate + H+ + GDP + PAS_chr3_0515_M8_COP_coated  (endoplasmic reticulum)

16858. PAS chr3 0515 M9 ERAD misfold sec Kar2p complex
   12 ATP + 12 H2O + PAS_chr3_0515_M9 → 12 ADP + 12 Phosphate + 12 H+ + PAS_chr3_0515_M9_misf  (endoplasmic reticulum)

16859. PAS chr3 0515 M9 ERAD2B
   PAS_chr3_0515_M9_misf → PAS_chr3_0515_M9_misf_G1  (endoplasmic reticulum)

16860. PAS_chr3_0515_M9_ER demanosylation_s_ERAD3A_sec_Mns1p_complex
   H2O + PAS_chr3_0515_M9_misf_G1 → D-Mannose + PAS_chr3_0515_M9_misf_G2  (endoplasmic reticulum)

16861. PAS_chr3_0515_M9_ERNG_FL_NG_Htm1p_Pdi1P complex ER demanosylation
   H2O + PAS_chr3_0515_M9_misf_G2 → D-Mannose + PAS_chr3_0515_M9_misf_G3  (endoplasmic reticulum)

16862. PAS chr3 0515 M9 GPImisfoldII
   PAS_chr3_0515_M9_misf_G3 → PAS_chr3_0515_M9_misf_G4  (endoplasmic reticulum)

16863. PAS chr3 0515 M9 sec Ubc6p Ubc7p Hrd1p Hrd3p Der1p complex
   PAS_chr3_0515_M9_misf_G4 → PAS_chr3_0515_M9_misf_G5  (endoplasmic reticulum)

16864. PAS chr3 0515 M9 ERADM2 sec Ubc6p Ubc7p Doa10p complex
   PAS_chr3_0515_M9_misf_G4 → PAS_chr3_0515_M9_misf_G5  (endoplasmic reticulum)

16865. PAS chr3 0515 M9 cycle accumulation
   PAS_chr3_0515_M9_misf → PAS_chr3_0515_M9_misf2  (endoplasmic reticulum)

16866. PAS chr3 0515 M9 cycle accumulation sec acc kar2p complex
   120 ATP + 120 H2O + PAS_chr3_0515_M9_misf2 → 120 ADP + 120 Phosphate + 120 H+ + PAS_chr3_0515_M9_misfolding_acc  (endoplasmic reticulum)

16867. PAS_chr3_0534 folding into c
   PAS_chr3_0534_peptide → PAS_chr3_0534_folding  (cytoplasm)

16868. PAS_chr3_0534 Misfolding
   PAS_chr3_0534_folding → PAS_chr3_0534_misfolding  (cytoplasm)

16869. PAS_chr3_0534 Misfolding
   PAS_chr3_0534_misfolding → PAS_chr3_0534_subunit  (cytoplasm)

16870. r_PAS_chr3_0534_subunit_degradation
   351 H2O + 351 ATP + PAS_chr3_0534_subunit → 351 H+ + 351 Phosphate + 20 L-Glutamine + 28 L-Glutamate + 351 ADP + 8 L-Methionine + 10 L-Serine + 13 L-Alanine + 14 L-Aspartate + 13 Glycine + 7 L-Asparagine + 16 L-Arginine + 7 L-Phenylalanine + 23 L-Lysine + 9 L-Tyrosine + 11 L-Threonine + 4 L-Cysteine + 21 L-Leucine + 4 L-Histidine + 17 L-Valine + 29 L-Proline + 17 L-Isoleucine  (cytoplasm)

16871. PAS_chr3_0614 folding into c
   PAS_chr3_0614_peptide → PAS_chr3_0614_folding  (cytoplasm)

16872. PAS_chr3_0614 Misfolding
   PAS_chr3_0614_folding → PAS_chr3_0614_misfolding  (cytoplasm)

16873. PAS_chr3_0614 Misfolding
   PAS_chr3_0614_misfolding → PAS_chr3_0614_subunit  (cytoplasm)

16874. r_PAS_chr3_0614_subunit_degradation
   1248 H2O + 1248 ATP + PAS_chr3_0614_subunit → 1248 H+ + 1248 Phosphate + 60 L-Glutamine + 53 L-Glutamate + 1248 ADP + 14 L-Methionine + 70 L-Serine + 71 L-Alanine + 49 L-Aspartate + 65 Glycine + 60 L-Asparagine + 46 L-Arginine + 3 L-Tryptophan + 38 L-Phenylalanine + 34 L-Lysine + 41 L-Tyrosine + 45 L-Threonine + 11 L-Cysteine + 104 L-Leucine + 15 L-Histidine + 59 L-Valine + 73 L-Proline + 50 L-Isoleucine  (cytoplasm)

16875. PAS_chr3_0685 signal peptide recognition
   PAS_chr3_0685_peptide → PAS_chr3_0685_translocate_1  (cytoplasm)

16876. PAS_chr3_0685 signal peptide recognition
   PAS_chr3_0685_translocate_1 → PAS_chr3_0685_translocate_2  (cytoplasm)

16877. Biding of PAS_chr3_0685-SRPC-SRC to the translocator SEC61C SRCPC and SRC dissociation
   2 H2O + 2 GTP + PAS_chr3_0685_translocate_2 → H+ + 2 Phosphate + 2 GDP + PAS_chr3_0685_translocate_3  (cytoplasm)

16878. Biding of PAS_chr3_0685-SRPC-SRC to the translocator SEC61C alternative SRCPC and SRC dissociation
   2 H2O + 2 GTP + PAS_chr3_0685_translocate_2 → H+ + 2 Phosphate + 2 GDP + PAS_chr3_0685_translocate_3  (cytoplasm)

16879. PAS_chr3_0690 folding into c
   PAS_chr3_0690_peptide → PAS_chr3_0690_folding  (cytoplasm)

16880. PAS_chr3_0690 Misfolding
   PAS_chr3_0690_folding → PAS_chr3_0690_misfolding  (cytoplasm)

16881. PAS_chr3_0690 Misfolding
   PAS_chr3_0690_misfolding → PAS_chr3_0690_subunit  (cytoplasm)

16882. r_PAS_chr3_0690_subunit_degradation
   380 H2O + 380 ATP + PAS_chr3_0690_subunit → 380 H+ + 380 Phosphate + 23 L-Glutamine + 29 L-Glutamate + 380 ADP + 2 L-Methionine + 31 L-Serine + 17 L-Alanine + 14 L-Aspartate + 15 Glycine + 10 L-Asparagine + 10 L-Arginine + 2 L-Tryptophan + 11 L-Phenylalanine + 10 L-Lysine + 14 L-Tyrosine + 9 L-Threonine + L-Cysteine + 41 L-Leucine + 10 L-Histidine + 20 L-Valine + 5 L-Proline + 20 L-Isoleucine  (cytoplasm)

16883. PAS_chr3_0787_Post_translation_PSTA_sec_RAC_complex
   PAS_chr3_0787_peptide → PAS_chr3_0787_translocate_1  (cytoplasm)

16884. PAS_chr3_0787_Post_translation_PSTA_sec_Ssa1_Ydj1_Snl1_complex
   H2O + ATP + PAS_chr3_0787_translocate_1 → H+ + Phosphate + ADP + PAS_chr3_0787_translocate_2  (cytoplasm)

16885. PAS_chr3_0787_Post_translation_PSTA_sec_SEC61SEC63C_complex
   PAS_chr3_0787_translocate_2 → PAS_chr3_0787_translocate_3  (cytoplasm)

16886. PAS_chr3_0787_OG_EROG_Pmt2p_Pmt5p_Pmt1p_Pmt6p_Pmt4p_complex ER O-glycosylation
   Dolichyl phosphate D-mannose + PAS_chr3_0787 → Dolichyl phosphate + PAS_chr3_0787_OG_M1  (endoplasmic reticulum)

16887. PAS_chr3_0787_OG_M1_ERNG_NG_OSTC_complex ER N-glycosylation
   3 (Glc)3(GlcNAc)2(Man)9(PP-Dol)1 + PAS_chr3_0787_OG_M1 → 3 Dolichyl phosphate + PAS_chr3_0787_OG_M1_G3M9  (endoplasmic reticulum)

16888. PAS_chr3_0787_OG_M1_ERNG_FLI_NG_Cwh41p_complex ER Glycan trimming I
   3 H2O + PAS_chr3_0787_OG_M1_G3M9 → 3 D-Glucose + PAS_chr3_0787_OG_M1_G2M9  (endoplasmic reticulum)

16889. PAS_chr3_0787_OG_M1_ERNG_FLII_NG_Rot2p_complex ER Glycan trimming II
   3 H2O + PAS_chr3_0787_OG_M1_G2M9 → 3 D-Glucose + PAS_chr3_0787_OG_M1_G1M9  (endoplasmic reticulum)

16890. PAS_chr3_0787_OG_M1_ERNG_FLIII_NG_Rot2p_complex ER Glycan trimming III
   3 H2O + PAS_chr3_0787_OG_M1_G1M9 → 3 D-Glucose + PAS_chr3_0787_OG_M1_M9  (endoplasmic reticulum)

16891. PAS_chr3_0787_OG_M1_ERNG_FLIV_NG_Mns1p_complex ER demanosylation I
   3 H2O + PAS_chr3_0787_OG_M1_M9 → 3 D-Mannose + PAS_chr3_0787_OG_M1_M8  (endoplasmic reticulum)

16892. PAS_chr3_0787_OG_M1_M8_COPII_TransM_ERGL1B_sec_Sec12p_Sar1p_Sec23p_Sec24p_Bet1p_Bos1p_complex Pre budding complex forming for soluble proteins
   H2O + GTP + PAS_chr3_0787_OG_M1_M8 → Phosphate + H+ + GDP + PAS_chr3_0787_OG_M1_M8_COP_coated  (endoplasmic reticulum)

16893. PAS_chr3_0787_OG_M1_M8_COPII_TransM_ERGL1B_sec_Sec12p_Sar1p_Shl23p_Lst1p_Bet1p_Bos1p_complex Pre budding complex forming for soluble proteins
   H2O + GTP + PAS_chr3_0787_OG_M1_M8 → Phosphate + H+ + GDP + PAS_chr3_0787_OG_M1_M8_COP_coated  (endoplasmic reticulum)

16894. PAS chr3 0787 OG M1 M9 ERAD misfold sec Kar2p complex
   14 ATP + 14 H2O + PAS_chr3_0787_OG_M1_M9 → 14 ADP + 14 Phosphate + 14 H+ + PAS_chr3_0787_OG_M1_M9_misf  (endoplasmic reticulum)

16895. PAS chr3 0787 OG M1 M9 ERAD2B
   PAS_chr3_0787_OG_M1_M9_misf → PAS_chr3_0787_OG_M1_M9_misf_G1  (endoplasmic reticulum)

16896. PAS_chr3_0787_OG_M1_M9_ER demanosylation_s_ERAD3A_sec_Mns1p_complex
   3 H2O + PAS_chr3_0787_OG_M1_M9_misf_G1 → 3 D-Mannose + PAS_chr3_0787_OG_M1_M9_misf_G2  (endoplasmic reticulum)

16897. PAS_chr3_0787_OG_M1_M9_ERNG_FL_NG_Htm1p_Pdi1P complex ER demanosylation
   3 H2O + PAS_chr3_0787_OG_M1_M9_misf_G2 → 3 D-Mannose + PAS_chr3_0787_OG_M1_M9_misf_G3  (endoplasmic reticulum)

16898. PAS chr3 0787 OG M1 M9 GPImisfoldII
   PAS_chr3_0787_OG_M1_M9_misf_G3 → PAS_chr3_0787_OG_M1_M9_misf_G4  (endoplasmic reticulum)

16899. PAS chr3 0787 OG M1 M9 sec Ubc6p Ubc7p Hrd1p Hrd3p Der1p complex
   PAS_chr3_0787_OG_M1_M9_misf_G4 → PAS_chr3_0787_OG_M1_M9_misf_G5  (endoplasmic reticulum)

16900. PAS chr3 0787 OG M1 M9 ERADM2 sec Ubc6p Ubc7p Doa10p complex
   PAS_chr3_0787_OG_M1_M9_misf_G4 → PAS_chr3_0787_OG_M1_M9_misf_G5  (endoplasmic reticulum)

16901. PAS chr3 0787 OG M1 M9 cycle accumulation
   PAS_chr3_0787_OG_M1_M9_misf → PAS_chr3_0787_OG_M1_M9_misf2  (endoplasmic reticulum)

16902. PAS chr3 0787 OG M1 M9 cycle accumulation sec acc kar2p complex
   140 ATP + 140 H2O + PAS_chr3_0787_OG_M1_M9_misf2 → 140 ADP + 140 Phosphate + 140 H+ + PAS_chr3_0787_OG_M1_M9_misfolding_acc  (endoplasmic reticulum)

16903. PAS_chr3_0856 folding into c
   PAS_chr3_0856_peptide → PAS_chr3_0856_folding  (cytoplasm)

16904. PAS_chr3_0856 Misfolding
   PAS_chr3_0856_folding → PAS_chr3_0856_misfolding  (cytoplasm)

16905. PAS_chr3_0856 Misfolding
   PAS_chr3_0856_misfolding → PAS_chr3_0856_subunit  (cytoplasm)

16906. r_PAS_chr3_0856_subunit_degradation
   1337 H2O + 1337 ATP + PAS_chr3_0856_subunit → 1337 H+ + 1337 Phosphate + 49 L-Glutamine + 76 L-Glutamate + 1337 ADP + 11 L-Methionine + 71 L-Serine + 67 L-Alanine + 76 L-Aspartate + 63 Glycine + 55 L-Asparagine + 28 L-Arginine + 8 L-Tryptophan + 56 L-Phenylalanine + 81 L-Lysine + 31 L-Tyrosine + 49 L-Threonine + 9 L-Cysteine + 106 L-Leucine + 19 L-Histidine + 58 L-Valine + 53 L-Proline + 64 L-Isoleucine  (cytoplasm)

16907. PAS_chr3_0924 folding into c
   PAS_chr3_0924_peptide → PAS_chr3_0924_folding  (cytoplasm)

16908. PAS_chr3_0924 Misfolding
   PAS_chr3_0924_folding → PAS_chr3_0924_misfolding  (cytoplasm)

16909. PAS_chr3_0924 Misfolding
   PAS_chr3_0924_misfolding → PAS_chr3_0924_subunit  (cytoplasm)

16910. r_PAS_chr3_0924_subunit_degradation
   217 H2O + 217 ATP + PAS_chr3_0924_subunit → 217 H+ + 217 Phosphate + 6 L-Glutamine + 13 L-Glutamate + 217 ADP + 4 L-Methionine + 11 L-Serine + 9 L-Alanine + 12 L-Aspartate + 8 Glycine + 6 L-Asparagine + 9 L-Arginine + 3 L-Tryptophan + 6 L-Phenylalanine + 10 L-Lysine + 6 L-Tyrosine + 4 L-Threonine + 3 L-Cysteine + 17 L-Leucine + 2 L-Histidine + 9 L-Valine + 20 L-Proline + 10 L-Isoleucine  (cytoplasm)

16911. PAS_chr3_0990 folding into c
   PAS_chr3_0990_peptide → PAS_chr3_0990_folding  (cytoplasm)

16912. PAS_chr3_0990 Misfolding
   PAS_chr3_0990_folding → PAS_chr3_0990_misfolding  (cytoplasm)

16913. PAS_chr3_0990 Misfolding
   PAS_chr3_0990_misfolding → PAS_chr3_0990_subunit  (cytoplasm)

16914. r_PAS_chr3_0990_subunit_degradation
   858 H2O + 858 ATP + PAS_chr3_0990_subunit → 858 H+ + 858 Phosphate + 28 L-Glutamine + 68 L-Glutamate + 858 ADP + 12 L-Methionine + 64 L-Serine + 28 L-Alanine + 51 L-Aspartate + 20 Glycine + 46 L-Asparagine + 29 L-Arginine + 4 L-Tryptophan + 26 L-Phenylalanine + 54 L-Lysine + 10 L-Tyrosine + 39 L-Threonine + L-Cysteine + 56 L-Leucine + 10 L-Histidine + 44 L-Valine + 27 L-Proline + 44 L-Isoleucine  (cytoplasm)

16915. PAS_chr3_1014_Post_translation_PSTA_sec_RAC_complex
   PAS_chr3_1014_peptide → PAS_chr3_1014_translocate_1  (cytoplasm)

16916. PAS_chr3_1014_Post_translation_PSTA_sec_Ssa1_Ydj1_Snl1_complex
   H2O + ATP + PAS_chr3_1014_translocate_1 → H+ + Phosphate + ADP + PAS_chr3_1014_translocate_2  (cytoplasm)

16917. PAS_chr3_1014_Post_translation_PSTA_sec_SEC61SEC63C_complex
   PAS_chr3_1014_translocate_2 → PAS_chr3_1014_translocate_3  (cytoplasm)

16918. PAS_chr3_1018 signal peptide recognition
   PAS_chr3_1018_peptide → PAS_chr3_1018_translocate_1  (cytoplasm)

16919. PAS_chr3_1018 signal peptide recognition
   PAS_chr3_1018_translocate_1 → PAS_chr3_1018_translocate_2  (cytoplasm)

16920. Biding of PAS_chr3_1018-SRPC-SRC to the translocator SEC61C SRCPC and SRC dissociation
   2 H2O + 2 GTP + PAS_chr3_1018_translocate_2 → H+ + 2 Phosphate + 2 GDP + PAS_chr3_1018_translocate_3  (cytoplasm)

16921. Biding of PAS_chr3_1018-SRPC-SRC to the translocator SEC61C alternative SRCPC and SRC dissociation
   2 H2O + 2 GTP + PAS_chr3_1018_translocate_2 → H+ + 2 Phosphate + 2 GDP + PAS_chr3_1018_translocate_3  (cytoplasm)

16922. PAS_chr3_1018_OG_EROG_Pmt2p_Pmt5p_Pmt1p_Pmt6p_Pmt4p_complex ER O-glycosylation
   Dolichyl phosphate D-mannose + PAS_chr3_1018 → Dolichyl phosphate + PAS_chr3_1018_OG_M1  (endoplasmic reticulum)

16923. PAS_chr3_1018_OG_M1_ERNG_NG_OSTC_complex ER N-glycosylation
   3 (Glc)3(GlcNAc)2(Man)9(PP-Dol)1 + PAS_chr3_1018_OG_M1 → 3 Dolichyl phosphate + PAS_chr3_1018_OG_M1_G3M9  (endoplasmic reticulum)

16924. PAS_chr3_1018_OG_M1_ERNG_FLI_NG_Cwh41p_complex ER Glycan trimming I
   3 H2O + PAS_chr3_1018_OG_M1_G3M9 → 3 D-Glucose + PAS_chr3_1018_OG_M1_G2M9  (endoplasmic reticulum)

16925. PAS_chr3_1018_OG_M1_ERNG_FLII_NG_Rot2p_complex ER Glycan trimming II
   3 H2O + PAS_chr3_1018_OG_M1_G2M9 → 3 D-Glucose + PAS_chr3_1018_OG_M1_G1M9  (endoplasmic reticulum)

16926. PAS_chr3_1018_OG_M1_ERNG_FLIII_NG_Rot2p_complex ER Glycan trimming III
   3 H2O + PAS_chr3_1018_OG_M1_G1M9 → 3 D-Glucose + PAS_chr3_1018_OG_M1_M9  (endoplasmic reticulum)

16927. PAS_chr3_1018_OG_M1_ERNG_FLIV_NG_Mns1p_complex ER demanosylation I
   3 H2O + PAS_chr3_1018_OG_M1_M9 → 3 D-Mannose + PAS_chr3_1018_OG_M1_M8  (endoplasmic reticulum)

16928. PAS_chr3_1018_OG_M1_M8_COPII_TransM_ERGL1B_sec_Sec12p_Sar1p_Sec23p_Sec24p_Bet1p_Bos1p_complex Pre budding complex forming for soluble proteins
   H2O + GTP + PAS_chr3_1018_OG_M1_M8 → Phosphate + H+ + GDP + PAS_chr3_1018_OG_M1_M8_COP_coated  (endoplasmic reticulum)

16929. PAS_chr3_1018_OG_M1_M8_COPII_TransM_ERGL1B_sec_Sec12p_Sar1p_Shl23p_Lst1p_Bet1p_Bos1p_complex Pre budding complex forming for soluble proteins
   H2O + GTP + PAS_chr3_1018_OG_M1_M8 → Phosphate + H+ + GDP + PAS_chr3_1018_OG_M1_M8_COP_coated  (endoplasmic reticulum)

16930. PAS chr3 1018 OG M1 M9 ERAD misfold sec Kar2p complex
   17 ATP + 17 H2O + PAS_chr3_1018_OG_M1_M9 → 17 ADP + 17 Phosphate + 17 H+ + PAS_chr3_1018_OG_M1_M9_misf  (endoplasmic reticulum)

16931. PAS chr3 1018 OG M1 M9 ERAD2B
   PAS_chr3_1018_OG_M1_M9_misf → PAS_chr3_1018_OG_M1_M9_misf_G1  (endoplasmic reticulum)

16932. PAS_chr3_1018_OG_M1_M9_ER demanosylation_s_ERAD3A_sec_Mns1p_complex
   3 H2O + PAS_chr3_1018_OG_M1_M9_misf_G1 → 3 D-Mannose + PAS_chr3_1018_OG_M1_M9_misf_G2  (endoplasmic reticulum)

16933. PAS_chr3_1018_OG_M1_M9_ERNG_FL_NG_Htm1p_Pdi1P complex ER demanosylation
   3 H2O + PAS_chr3_1018_OG_M1_M9_misf_G2 → 3 D-Mannose + PAS_chr3_1018_OG_M1_M9_misf_G3  (endoplasmic reticulum)

16934. PAS chr3 1018 OG M1 M9 GPImisfoldII
   PAS_chr3_1018_OG_M1_M9_misf_G3 → PAS_chr3_1018_OG_M1_M9_misf_G4  (endoplasmic reticulum)

16935. PAS chr3 1018 OG M1 M9 sec Ubc6p Ubc7p Hrd1p Hrd3p Der1p complex
   PAS_chr3_1018_OG_M1_M9_misf_G4 → PAS_chr3_1018_OG_M1_M9_misf_G5  (endoplasmic reticulum)

16936. PAS chr3 1018 OG M1 M9 ERADM2 sec Ubc6p Ubc7p Doa10p complex
   PAS_chr3_1018_OG_M1_M9_misf_G4 → PAS_chr3_1018_OG_M1_M9_misf_G5  (endoplasmic reticulum)

16937. PAS chr3 1018 OG M1 M9 cycle accumulation
   PAS_chr3_1018_OG_M1_M9_misf → PAS_chr3_1018_OG_M1_M9_misf2  (endoplasmic reticulum)

16938. PAS chr3 1018 OG M1 M9 cycle accumulation sec acc kar2p complex
   170 ATP + 170 H2O + PAS_chr3_1018_OG_M1_M9_misf2 → 170 ADP + 170 Phosphate + 170 H+ + PAS_chr3_1018_OG_M1_M9_misfolding_acc  (endoplasmic reticulum)

16939. PAS_chr3_1098 folding into c
   PAS_chr3_1098_peptide → PAS_chr3_1098_folding  (cytoplasm)

16940. PAS_chr3_1098 Misfolding
   PAS_chr3_1098_folding → PAS_chr3_1098_misfolding  (cytoplasm)

16941. PAS_chr3_1098 Misfolding
   PAS_chr3_1098_misfolding → PAS_chr3_1098_subunit  (cytoplasm)

16942. r_PAS_chr3_1098_subunit_degradation
   247 H2O + 247 ATP + PAS_chr3_1098_subunit → 247 H+ + 247 Phosphate + 9 L-Glutamine + 13 L-Glutamate + 247 ADP + 4 L-Methionine + 13 L-Serine + 7 L-Alanine + 12 L-Aspartate + 11 Glycine + 12 L-Asparagine + 8 L-Arginine + 2 L-Tryptophan + 6 L-Phenylalanine + 9 L-Lysine + 8 L-Tyrosine + 15 L-Threonine + 4 L-Cysteine + 22 L-Leucine + 5 L-Histidine + 14 L-Valine + 5 L-Proline + 12 L-Isoleucine  (cytoplasm)

16943. PAS_chr3_1259_Post_translation_PSTA_sec_RAC_complex
   PAS_chr3_1259_peptide → PAS_chr3_1259_translocate_1  (cytoplasm)

16944. PAS_chr3_1259_Post_translation_PSTA_sec_Ssa1_Ydj1_Snl1_complex
   H2O + ATP + PAS_chr3_1259_translocate_1 → H+ + Phosphate + ADP + PAS_chr3_1259_translocate_2  (cytoplasm)

16945. PAS_chr3_1259_Post_translation_PSTA_sec_SEC61SEC63C_complex
   PAS_chr3_1259_translocate_2 → PAS_chr3_1259_translocate_3  (cytoplasm)

16946. PAS_chr3_1259_ERNG_NG_OSTC_complex ER N-glycosylation
   (Glc)3(GlcNAc)2(Man)9(PP-Dol)1 + PAS_chr3_1259 → Dolichyl phosphate + PAS_chr3_1259_G3M9  (endoplasmic reticulum)

16947. PAS_chr3_1259_ERNG_FLI_NG_Cwh41p_complex ER Glycan trimming I
   H2O + PAS_chr3_1259_G3M9 → D-Glucose + PAS_chr3_1259_G2M9  (endoplasmic reticulum)

16948. PAS_chr3_1259_ERNG_FLII_NG_Rot2p_complex ER Glycan trimming II
   H2O + PAS_chr3_1259_G2M9 → D-Glucose + PAS_chr3_1259_G1M9  (endoplasmic reticulum)

16949. PAS_chr3_1259_ERNG_FLIII_NG_Rot2p_complex ER Glycan trimming III
   H2O + PAS_chr3_1259_G1M9 → D-Glucose + PAS_chr3_1259_M9  (endoplasmic reticulum)

16950. PAS_chr3_1259_ERNG_FLIV_NG_Mns1p_complex ER demanosylation I
   H2O + PAS_chr3_1259_M9 → D-Mannose + PAS_chr3_1259_M8  (endoplasmic reticulum)

16951. PAS_chr3_1259_M8_COPII_TransM_ERGL1B_sec_Sec12p_Sar1p_Sec23p_Sec24p_Bet1p_Bos1p_complex Pre budding complex forming for soluble proteins
   H2O + GTP + PAS_chr3_1259_M8 → Phosphate + H+ + GDP + PAS_chr3_1259_M8_COP_coated  (endoplasmic reticulum)

16952. PAS_chr3_1259_M8_COPII_TransM_ERGL1B_sec_Sec12p_Sar1p_Shl23p_Lst1p_Bet1p_Bos1p_complex Pre budding complex forming for soluble proteins
   H2O + GTP + PAS_chr3_1259_M8 → Phosphate + H+ + GDP + PAS_chr3_1259_M8_COP_coated  (endoplasmic reticulum)

16953. PAS chr3 1259 M9 ERAD misfold sec Kar2p complex
   7 ATP + 7 H2O + PAS_chr3_1259_M9 → 7 ADP + 7 Phosphate + 7 H+ + PAS_chr3_1259_M9_misf  (endoplasmic reticulum)

16954. PAS chr3 1259 M9 ERAD2B
   PAS_chr3_1259_M9_misf → PAS_chr3_1259_M9_misf_G1  (endoplasmic reticulum)

16955. PAS_chr3_1259_M9_ER demanosylation_s_ERAD3A_sec_Mns1p_complex
   H2O + PAS_chr3_1259_M9_misf_G1 → D-Mannose + PAS_chr3_1259_M9_misf_G2  (endoplasmic reticulum)

16956. PAS_chr3_1259_M9_ERNG_FL_NG_Htm1p_Pdi1P complex ER demanosylation
   H2O + PAS_chr3_1259_M9_misf_G2 → D-Mannose + PAS_chr3_1259_M9_misf_G3  (endoplasmic reticulum)

16957. PAS chr3 1259 M9 GPImisfoldII
   PAS_chr3_1259_M9_misf_G3 → PAS_chr3_1259_M9_misf_G4  (endoplasmic reticulum)

16958. PAS chr3 1259 M9 sec Ubc6p Ubc7p Hrd1p Hrd3p Der1p complex
   PAS_chr3_1259_M9_misf_G4 → PAS_chr3_1259_M9_misf_G5  (endoplasmic reticulum)

16959. PAS chr3 1259 M9 ERADM2 sec Ubc6p Ubc7p Doa10p complex
   PAS_chr3_1259_M9_misf_G4 → PAS_chr3_1259_M9_misf_G5  (endoplasmic reticulum)

16960. PAS chr3 1259 M9 cycle accumulation
   PAS_chr3_1259_M9_misf → PAS_chr3_1259_M9_misf2  (endoplasmic reticulum)

16961. PAS chr3 1259 M9 cycle accumulation sec acc kar2p complex
   70 ATP + 70 H2O + PAS_chr3_1259_M9_misf2 → 70 ADP + 70 Phosphate + 70 H+ + PAS_chr3_1259_M9_misfolding_acc  (endoplasmic reticulum)

16962. PAS_chr4_0078 folding into c
   PAS_chr4_0078_peptide → PAS_chr4_0078_folding  (cytoplasm)

16963. PAS_chr4_0078 Misfolding
   PAS_chr4_0078_folding → PAS_chr4_0078_misfolding  (cytoplasm)

16964. PAS_chr4_0078 Misfolding
   PAS_chr4_0078_misfolding → PAS_chr4_0078_subunit  (cytoplasm)

16965. r_PAS_chr4_0078_subunit_degradation
   943 H2O + 943 ATP + PAS_chr4_0078_subunit → 943 H+ + 943 Phosphate + 44 L-Glutamine + 47 L-Glutamate + 943 ADP + 15 L-Methionine + 72 L-Serine + 35 L-Alanine + 48 L-Aspartate + 24 Glycine + 43 L-Asparagine + 38 L-Arginine + 5 L-Tryptophan + 29 L-Phenylalanine + 60 L-Lysine + 13 L-Tyrosine + 41 L-Threonine + 6 L-Cysteine + 85 L-Leucine + 21 L-Histidine + 31 L-Valine + 24 L-Proline + 46 L-Isoleucine  (cytoplasm)

16966. PAS_chr4_0088 folding into c
   PAS_chr4_0088_peptide → PAS_chr4_0088_folding  (cytoplasm)

16967. PAS_chr4_0088 Misfolding
   PAS_chr4_0088_folding → PAS_chr4_0088_misfolding  (cytoplasm)

16968. PAS_chr4_0088 Misfolding
   PAS_chr4_0088_misfolding → PAS_chr4_0088_subunit  (cytoplasm)

16969. r_PAS_chr4_0088_subunit_degradation
   1825 H2O + 1825 ATP + PAS_chr4_0088_subunit → 1825 H+ + 1825 Phosphate + 79 L-Glutamine + 172 L-Glutamate + 1825 ADP + 23 L-Methionine + 123 L-Serine + 59 L-Alanine + 90 L-Aspartate + 47 Glycine + 76 L-Asparagine + 51 L-Arginine + 4 L-Tryptophan + 42 L-Phenylalanine + 106 L-Lysine + 35 L-Tyrosine + 69 L-Threonine + 12 L-Cysteine + 189 L-Leucine + 22 L-Histidine + 70 L-Valine + 43 L-Proline + 93 L-Isoleucine  (cytoplasm)

16970. PAS_chr4_0103_Post_translation_PSTA_sec_RAC_complex
   PAS_chr4_0103_peptide → PAS_chr4_0103_translocate_1  (cytoplasm)

16971. PAS_chr4_0103_Post_translation_PSTA_sec_Ssa1_Ydj1_Snl1_complex
   H2O + ATP + PAS_chr4_0103_translocate_1 → H+ + Phosphate + ADP + PAS_chr4_0103_translocate_2  (cytoplasm)

16972. PAS_chr4_0103_Post_translation_PSTA_sec_SEC61SEC63C_complex
   PAS_chr4_0103_translocate_2 → PAS_chr4_0103_translocate_3  (cytoplasm)

16973. PAS_chr4_0156_Post_translation_PSTA_sec_RAC_complex
   PAS_chr4_0156_peptide → PAS_chr4_0156_translocate_1  (cytoplasm)

16974. PAS_chr4_0156_Post_translation_PSTA_sec_Ssa1_Ydj1_Snl1_complex
   H2O + ATP + PAS_chr4_0156_translocate_1 → H+ + Phosphate + ADP + PAS_chr4_0156_translocate_2  (cytoplasm)

16975. PAS_chr4_0156_Post_translation_PSTA_sec_SEC61SEC63C_complex
   PAS_chr4_0156_translocate_2 → PAS_chr4_0156_translocate_3  (cytoplasm)

16976. PAS_chr4_0156_OG_EROG_Pmt2p_Pmt5p_Pmt1p_Pmt6p_Pmt4p_complex ER O-glycosylation
   2 Dolichyl phosphate D-mannose + PAS_chr4_0156 → 2 Dolichyl phosphate + PAS_chr4_0156_OG_M1  (endoplasmic reticulum)

16977. PAS chr4 0156 OG M1 ERAD misfold sec Kar2p complex
   13 ATP + 13 H2O + PAS_chr4_0156_OG_M1 → 13 ADP + 13 Phosphate + 13 H+ + PAS_chr4_0156_OG_M1_misf  (endoplasmic reticulum)

16978. PAS chr4 0156 OG M1 ERAD2B
   PAS_chr4_0156_OG_M1_misf → PAS_chr4_0156_OG_M1_misf_G1  (endoplasmic reticulum)

16979. PAS_chr4_0156_OG_M1_ER no real function3
   PAS_chr4_0156_OG_M1_misf_G1 → PAS_chr4_0156_OG_M1_misf_G2  (endoplasmic reticulum)

16980. PAS_chr4_0156_OG_M1_ER no real function4
   PAS_chr4_0156_OG_M1_misf_G2 → PAS_chr4_0156_OG_M1_misf_G3  (endoplasmic reticulum)

16981. PAS chr4 0156 OG M1 GPImisfoldII
   PAS_chr4_0156_OG_M1_misf_G3 → PAS_chr4_0156_OG_M1_misf_G4  (endoplasmic reticulum)

16982. PAS chr4 0156 OG M1 sec Ubc6p Ubc7p Hrd1p Hrd3p Der1p complex
   PAS_chr4_0156_OG_M1_misf_G4 → PAS_chr4_0156_OG_M1_misf_G5  (endoplasmic reticulum)

16983. PAS chr4 0156 OG M1 ERADM2 sec Ubc6p Ubc7p Doa10p complex
   PAS_chr4_0156_OG_M1_misf_G4 → PAS_chr4_0156_OG_M1_misf_G5  (endoplasmic reticulum)

16984. PAS chr4 0156 OG M1 cycle accumulation
   PAS_chr4_0156_OG_M1_misf → PAS_chr4_0156_OG_M1_misf2  (endoplasmic reticulum)

16985. PAS chr4 0156 OG M1 cycle accumulation sec acc kar2p complex
   130 ATP + 130 H2O + PAS_chr4_0156_OG_M1_misf2 → 130 ADP + 130 Phosphate + 130 H+ + PAS_chr4_0156_OG_M1_misfolding_acc  (endoplasmic reticulum)

16986. PAS_chr4_0156_OG_M1_COPII_TransM_ERGL1B_sec_Sec12p_Sar1p_Sec23p_Sec24p_Bet1p_Bos1p_complex Pre budding complex forming for soluble proteins
   H2O + GTP + PAS_chr4_0156_OG_M1 → Phosphate + H+ + GDP + PAS_chr4_0156_OG_M1_COP_coated  (endoplasmic reticulum)

16987. PAS_chr4_0156_OG_M1_COPII_TransM_ERGL1B_sec_Sec12p_Sar1p_Shl23p_Lst1p_Bet1p_Bos1p_complex Pre budding complex forming for soluble proteins
   H2O + GTP + PAS_chr4_0156_OG_M1 → Phosphate + H+ + GDP + PAS_chr4_0156_OG_M1_COP_coated  (endoplasmic reticulum)

16988. PAS_chr4_0225 folding into c
   PAS_chr4_0225_peptide → PAS_chr4_0225_folding  (cytoplasm)

16989. PAS_chr4_0225 Misfolding
   PAS_chr4_0225_folding → PAS_chr4_0225_misfolding  (cytoplasm)

16990. PAS_chr4_0225 Misfolding
   PAS_chr4_0225_misfolding → PAS_chr4_0225_subunit  (cytoplasm)

16991. r_PAS_chr4_0225_subunit_degradation
   1179 H2O + 1179 ATP + PAS_chr4_0225_subunit → 1179 H+ + 1179 Phosphate + 25 L-Glutamine + 69 L-Glutamate + 1179 ADP + 17 L-Methionine + 95 L-Serine + 65 L-Alanine + 52 L-Aspartate + 34 Glycine + 49 L-Asparagine + 33 L-Arginine + 2 L-Tryptophan + 47 L-Phenylalanine + 57 L-Lysine + 25 L-Tyrosine + 50 L-Threonine + 11 L-Cysteine + 96 L-Leucine + 17 L-Histidine + 74 L-Valine + 29 L-Proline + 61 L-Isoleucine  (cytoplasm)

16992. PAS_chr4_0261 signal peptide recognition
   PAS_chr4_0261_peptide → PAS_chr4_0261_translocate_1  (cytoplasm)

16993. PAS_chr4_0261 signal peptide recognition
   PAS_chr4_0261_translocate_1 → PAS_chr4_0261_translocate_2  (cytoplasm)

16994. Biding of PAS_chr4_0261-SRPC-SRC to the translocator SEC61C SRCPC and SRC dissociation
   2 H2O + 2 GTP + PAS_chr4_0261_translocate_2 → H+ + 2 Phosphate + 2 GDP + PAS_chr4_0261_translocate_3  (cytoplasm)

16995. Biding of PAS_chr4_0261-SRPC-SRC to the translocator SEC61C alternative SRCPC and SRC dissociation
   2 H2O + 2 GTP + PAS_chr4_0261_translocate_2 → H+ + 2 Phosphate + 2 GDP + PAS_chr4_0261_translocate_3  (cytoplasm)

16996. PAS_chr4_0297 folding into c
   PAS_chr4_0297_peptide → PAS_chr4_0297_folding  (cytoplasm)

16997. PAS_chr4_0297 Misfolding
   PAS_chr4_0297_folding → PAS_chr4_0297_misfolding  (cytoplasm)

16998. PAS_chr4_0297 Misfolding
   PAS_chr4_0297_misfolding → PAS_chr4_0297_subunit  (cytoplasm)

16999. r_PAS_chr4_0297_subunit_degradation
   743 H2O + 743 ATP + PAS_chr4_0297_subunit → 743 H+ + 743 Phosphate + 33 L-Glutamine + 37 L-Glutamate + 743 ADP + 8 L-Methionine + 59 L-Serine + 37 L-Alanine + 39 L-Aspartate + 27 Glycine + 35 L-Asparagine + 22 L-Arginine + 4 L-Tryptophan + 24 L-Phenylalanine + 42 L-Lysine + 10 L-Tyrosine + 28 L-Threonine + 4 L-Cysteine + 61 L-Leucine + 9 L-Histidine + 36 L-Valine + 27 L-Proline + 31 L-Isoleucine  (cytoplasm)

17000. PAS_chr4_0322 folding into c
   PAS_chr4_0322_peptide → PAS_chr4_0322_folding  (cytoplasm)

17001. PAS_chr4_0322 Misfolding
   PAS_chr4_0322_folding → PAS_chr4_0322_misfolding  (cytoplasm)

17002. PAS_chr4_0322 Misfolding
   PAS_chr4_0322_misfolding → PAS_chr4_0322_subunit  (cytoplasm)

17003. r_PAS_chr4_0322_subunit_degradation
   673 H2O + 673 ATP + PAS_chr4_0322_subunit → 673 H+ + 673 Phosphate + 36 L-Glutamine + 31 L-Glutamate + 673 ADP + 47 L-Methionine + 33 L-Serine + 37 L-Alanine + 26 L-Aspartate + 51 Glycine + 25 L-Asparagine + 20 L-Arginine + 21 L-Phenylalanine + 46 L-Lysine + 6 L-Tyrosine + 23 L-Threonine + 4 L-Cysteine + 34 L-Leucine + 3 L-Histidine + 31 L-Valine + 14 L-Proline + 31 L-Isoleucine  (cytoplasm)

17004. PAS_chr4_0395_Post_translation_PSTA_sec_RAC_complex
   PAS_chr4_0395_peptide → PAS_chr4_0395_translocate_1  (cytoplasm)

17005. PAS_chr4_0395_Post_translation_PSTA_sec_Ssa1_Ydj1_Snl1_complex
   H2O + ATP + PAS_chr4_0395_translocate_1 → H+ + Phosphate + ADP + PAS_chr4_0395_translocate_2  (cytoplasm)